Model Exported from COBRA Toolbox (hongzhonglu/yeast_GEM_multi_omics_analysis): Vitamin b6 metabolism
Organism: Saccharomyces cerevisiae S288C
6 reactions and 2 genes.

- H2O + oxygen + pyridoxamine 5'-phosphate -> ammonium + hydrogen peroxide + pyridoxal 5'-phosphate in the cytoplasm. pyridoxamine 5'-phosphate oxidase, encoded by PDX3 [YBR035C].
- oxygen + pyridoxine 5'-phosphate -> hydrogen peroxide + pyridoxal 5'-phosphate in the cytoplasm. pyridoxine 5'-phosphate oxidase, encoded by PDX3 [YBR035C]. rxnDirection curated (PR #227)
- oxygen + pyridoxine -> hydrogen peroxide + pyridoxal in the cytoplasm. pyridoxine oxidase, encoded by PDX3 [YBR035C].
- ammonium + 2 H2O + 0.5 oxygen + pyridoxal -> 2 hydrogen peroxide + pyridoxamine in the cytoplasm. pyridoxal oxidase, encoded by PDX3 [YBR035C].
- NADP(+) + pyridoxine <-> H+ + NADPH + pyridoxal in the cytoplasm. Pyridoxine:NADP+ 4-oxidoreductase, encoded by YPR127W. added after new annotation (PR #142)
- H2O + pyridoxamine 5'-phosphate -> phosphate + pyridoxamine in the cytoplasm. pyridoxamine phosphatase, no gene assigned.